A KEGG organism pathway
Organism: Oceanobacillus zhaokaii (Prokaryotes > Bacteria > Bacilli > Oceanobacillus) (part 6 of 7)
Projected from a reference pathway through KEGG orthologs, so not all of it need apply to this organism.

Further reactions:
- beta-D-Glucose <=> beta-D-Glucose 6-phosphate. ATP + beta-D-Glucose <=> ADP + beta-D-Glucose 6-phosphate (R01600, EC 2.7.1.2). Catalysed by glucokinase: CUC15_11235, CUC15_16605.
- alpha-D-Glucose 6-phosphate <=> alpha-D-Glucose. Protein N(pi)-phospho-L-histidine + D-Glucose <=> Protein histidine + alpha-D-Glucose 6-phosphate (R02738, EC 2.7.1.199). Catalysed by sugar PTS system EIIA component: CUC15_06435; maltose/glucose PTS system EIICB component: CUC15_17065; glucose PTS system EIICBA or EIICB component: CUC15_13065, CUC15_17075.
- CTP <=> CMP. CTP + H2O <=> CMP + Diphosphate (R00515, EC 3.6.1.-). Catalysed by nucleoside triphosphate pyrophosphatase: CUC15_07860.
- CMP <=> Cytidine. CMP + H2O <=> Cytidine + Orthophosphate (R00511, EC 3.1.3.5). Catalysed by 5'-nucleotidase: CUC15_19480.
- Cytidine <=> Uridine. Cytidine + H2O <=> Uridine + Ammonia (R01878, EC 3.5.4.5). Catalysed by cytidine deaminase: CUC15_10475.
- Uracil <=> Cytosine. Cytosine + H2O <=> Uracil + Ammonia (R00974, EC 3.5.4.1). Catalysed by cytosine/creatinine deaminase: CUC15_19375.
- Cytidine <=> Cytosine. Cytidine + Orthophosphate <=> Cytosine + alpha-D-Ribose 1-phosphate (R02296, EC 2.4.2.2). Catalysed by pyrimidine-nucleoside phosphorylase: deoA.
- CMP <=> Cytidine. ATP + Cytidine <=> ADP + CMP (R00513, EC 2.7.1.48). Catalysed by uridine kinase: CUC15_11705.
- CMP <=> Cytidine. UTP + Cytidine <=> UDP + CMP (R00516). Catalysed by uridine kinase: CUC15_11705.
- CMP <=> Cytidine. GTP + Cytidine <=> GDP + CMP (R00517, EC 2.7.1.48). Catalysed by uridine kinase: CUC15_11705.
- CMP <=> Cytidine. dATP + Cytidine <=> dADP + CMP (R01548). Catalysed by uridine kinase: CUC15_11705.
- CMP <=> Cytidine. dGTP + Cytidine <=> dGDP + CMP (R02091). Catalysed by uridine kinase: CUC15_11705.
- CMP <=> Cytidine. dCTP + Cytidine <=> dCDP + CMP (R02371). Catalysed by uridine kinase: CUC15_11705.
- CMP <=> Cytidine. dUTP + Cytidine <=> dUDP + CMP (R02372). Catalysed by uridine kinase: CUC15_11705.
- CDP <=> CMP. ATP + CMP <=> ADP + CDP (R00512, EC 2.7.4.25). Catalysed by CMP/dCMP kinase: CUC15_10700.
- dUDP <=> dUMP. ATP + dUMP <=> ADP + dUDP (R02098, EC 2.7.4.9). Catalysed by dTMP kinase: CUC15_00185.
- dUMP <=> dCMP. dCMP + H2O <=> dUMP + Ammonia (R01663, EC 3.5.4.12). Catalysed by dCMP deaminase: CUC15_11550.
- Glutaryl-CoA <=> Glutaconyl-1-CoA. Glutaryl-CoA + Acceptor <=> Glutaconyl-1-CoA + Reduced acceptor (R05579, EC 1.3.99.32). Catalysed by glutaryl-CoA dehydrogenase (non-decarboxylating): CUC15_05285.
- D-Lysine <=> 6-Amino-2-oxohexanoate. D-Lysine + 2-Oxo acid <=> 6-Amino-2-oxohexanoate + D-Amino acid (R02851, EC 2.6.1.21). Catalysed by D-alanine transaminase: dat.
- D-Serine <=> Pyruvate. D-Serine <=> Pyruvate + Ammonia (R00221, EC 4.3.1.18). Catalysed by D-serine dehydratase: CUC15_08225.
- L-Serine <=> Dehydroalanine. L-Serine <=> Dehydroalanine + H2O (R00590, EC 4.3.1.17). Catalysed by L-serine dehydratase: sdaAB, sdaAA.
- L-Serine <=> 5,10-Methylenetetrahydromethanopterin. L-Serine + 5,6,7,8-Tetrahydromethanopterin <=> 5,10-Methylenetetrahydromethanopterin + Glycine + H2O (R09099, EC 2.1.2.1). Catalysed by glycine hydroxymethyltransferase: CUC15_17555.
- Chitobiose <=> N-Acetyl-D-glucosamine. Chitobiose + H2O <=> 2 N-Acetyl-D-glucosamine (R00022, EC 3.2.1.52). Catalysed by beta-N-acetylhexosaminidase: CUC15_02525, CUC15_14455.
- Uroporphyrinogen I <=> Coproporphyrinogen I. Uroporphyrinogen I <=> Coproporphyrinogen I + 4 CO2 (R04972, EC 4.1.1.37). Catalysed by uroporphyrinogen decarboxylase: CUC15_07325.
- Heme <=> Heme O. Heme + H2O + trans,trans-Farnesyl diphosphate <=> Heme O + Diphosphate (R07411, EC 2.5.1.141). Catalysed by heme o synthase: CUC15_03765, CUC15_08575.
- Heme O <=> Heme A. Heme O + H2O + 2 Acceptor <=> Heme A + 2 Reduced acceptor (R07412, EC 1.17.99.9). Catalysed by heme a synthase: CUC15_08570.
- L-Proline <=> Hydroxyproline. L-Proline + 2-Oxoglutarate + Oxygen <=> Hydroxyproline + Succinate + CO2 (R01252, EC 1.14.11.2). Catalysed by prolyl 4-hydroxylase: CUC15_15680.
- Hydroxyproline <=> L-1-Pyrroline-3-hydroxy-5-carboxylate. Hydroxyproline + NAD+ <=> L-1-Pyrroline-3-hydroxy-5-carboxylate + NADH + H+ (R03291, EC 1.5.1.2). Catalysed by pyrroline-5-carboxylate reductase: proC, CUC15_08165.
- Hydroxyproline <=> L-1-Pyrroline-3-hydroxy-5-carboxylate. Hydroxyproline + NADP+ <=> L-1-Pyrroline-3-hydroxy-5-carboxylate + NADPH + H+ (R03293, EC 1.5.1.2). Catalysed by pyrroline-5-carboxylate reductase: proC, CUC15_08165.
- alpha-D-Ribose 1-phosphate <=> D-Ribose 5-phosphate (R01057, EC 5.4.2.2, 5.4.2.7). Catalysed by phosphoglucomutase: CUC15_15515, CUC15_17840; phosphopentomutase: deoB (CUC15_10905).
- UMP <=> UTP. UTP + H2O <=> UMP + Diphosphate (R00662, EC 3.6.1.-). Catalysed by nucleoside triphosphate pyrophosphatase: CUC15_07860.
- UMP <=> Uridine. UMP + H2O <=> Uridine + Orthophosphate (R00963, EC 3.1.3.5). Catalysed by 5'-nucleotidase: CUC15_19480.
- UMP <=> Uracil. UMP + Diphosphate <=> Uracil + 5-Phospho-alpha-D-ribose 1-diphosphate (R00966, EC 2.4.2.9). Catalysed by uracil phosphoribosyltransferase: CUC15_17550; pyrimidine operon attenuation protein / uracil phosphoribosyltransferase: CUC15_08820.
- UMP <=> Uridine. UTP + Uridine <=> UDP + UMP (R00967). Catalysed by uridine kinase: CUC15_11705.
- UMP <=> Uridine. GTP + Uridine <=> GDP + UMP (R00968, EC 2.7.1.48). Catalysed by uridine kinase: CUC15_11705.
- UMP <=> Uridine. ITP + Uridine <=> IDP + UMP (R00970). Catalysed by uridine kinase: CUC15_11705.
- UMP <=> Uridine. dGTP + Uridine <=> dGDP + UMP (R01880). Catalysed by uridine kinase: CUC15_11705.
- UMP <=> Uridine. dTTP + Uridine <=> dTDP + UMP (R02097). Catalysed by uridine kinase: CUC15_11705.
- UMP <=> Uridine. dCTP + Uridine <=> dCDP + UMP (R02327). Catalysed by uridine kinase: CUC15_11705.
- UMP <=> Uridine. dUTP + Uridine <=> dUDP + UMP (R02332). Catalysed by uridine kinase: CUC15_11705.
- Thiamin diphosphate <=> Thiamin monophosphate. Thiamin diphosphate + H2O <=> Thiamin monophosphate + Orthophosphate (R00615, EC 3.6.1.-). Catalysed by ribosome biogenesis GTPase / thiamine phosphate phosphatase: rsgA.
- Thiamin diphosphate <=> Thiamin triphosphate. Thiamin diphosphate + ADP <=> Thiamin triphosphate + AMP (R11319, EC 2.7.4.3). Catalysed by adenylate kinase: CUC15_00765.
- Inositol 1-phosphate <=> myo-Inositol. Inositol 1-phosphate + H2O <=> myo-Inositol + Orthophosphate (R01185, EC 3.1.3.25). Catalysed by myo-inositol-1(or 4)-monophosphatase: CUC15_08525, CUC15_19745.
- myo-Inositol <=> 2,4,6/3,5-Pentahydroxycyclohexanone. myo-Inositol + NAD+ <=> 2,4,6/3,5-Pentahydroxycyclohexanone + NADH + H+ (R01183, EC 1.1.1.18). Catalysed by myo-inositol 2-dehydrogenase / D-chiro-inositol 1-dehydrogenase: iolG (CUC15_16785), iolG (CUC15_16800), iolG (CUC15_16815).
- 2,4,6/3,5-Pentahydroxycyclohexanone <=> 3D-3,5/4-Trihydroxycyclohexane-1,2-dione. 2,4,6/3,5-Pentahydroxycyclohexanone <=> 3D-3,5/4-Trihydroxycyclohexane-1,2-dione + H2O (R02782, EC 4.2.1.44). Catalysed by inosose dehydratase: iolE (CUC15_16810).
- 3D-3,5/4-Trihydroxycyclohexane-1,2-dione <=> 5-Deoxy-D-glucuronate. 3D-3,5/4-Trihydroxycyclohexane-1,2-dione + H2O <=> 5-Deoxy-D-glucuronate (R08603, EC 3.7.1.22). Catalysed by 3D-(3,5/4)-trihydroxycyclohexane-1,2-dione acylhydrolase (decyclizing): iolD (CUC15_16820).
- 5-Deoxy-D-glucuronate <=> 2-Deoxy-5-keto-D-gluconic acid (R08503, EC 5.3.1.30). Catalysed by 5-deoxy-glucuronate isomerase: iolB (CUC15_16830).
- Links Menaquinol and Menaquinone. 2 Menaquinol + Oxygen + n H+ <=> 2 Menaquinone + 2 H2O + n H+ (R09492, EC 7.1.1.5). Catalysed by cytochrome aa3-600 menaquinol oxidase subunit II: qoxA (CUC15_07930); cytochrome aa3-600 menaquinol oxidase subunit I: qoxB (CUC15_07925); cytochrome aa3-600 menaquinol oxidase subunit III: CUC15_07920; cytochrome aa3-600 menaquinol oxidase subunit IV: qoxD (CUC15_07915).
- Menaquinone <=> Menaquinol. Menaquinone + H+ + NADH <=> Menaquinol + NAD+ (R02964, EC 1.6.5.2). Catalysed by NAD(P)H dehydrogenase (quinone): CUC15_01570.
- Links Ubiquinol and Ubiquinone. 2 Ubiquinol + Oxygen + 4 H+ <=> 2 Ubiquinone + 2 H2O + 4 H+ (R11325, EC 7.1.1.7). Catalysed by cytochrome bd ubiquinol oxidase subunit I: CUC15_06565; cytochrome bd ubiquinol oxidase subunit II: CUC15_06560.
- L-Homocysteine <=> Hydrogen sulfide. L-Homocysteine + H2O <=> Hydrogen sulfide + Ammonia + 2-Oxobutanoate (R01283, EC 4.4.1.2). Catalysed by cystathionine gamma-lyase / homocysteine desulfhydrase: CUC15_07025.
- meso-2,6-Diaminoheptanedioate <=> UDP-N-acetylmuramoyl-L-alanyl-gamma-D-glutamyl-meso-2,6-diaminopimelate. ATP + UDP-N-acetylmuramoyl-L-alanyl-D-glutamate + meso-2,6-Diaminoheptanedioate <=> ADP + Orthophosphate + UDP-N-acetylmuramoyl-L-alanyl-gamma-D-glutamyl-meso-2,6-diaminopimelate (R02788, EC 6.3.2.13). Catalysed by UDP-N-acetylmuramoyl-L-alanyl-D-glutamate--2,6-diaminopimelate ligase: CUC15_08715, CUC15_12665.
- UDP-N-acetylmuramoyl-L-alanyl-gamma-D-glutamyl-meso-2,6-diaminopimelate <=> UDP-N-acetylmuramoyl-L-alanyl-D-glutamyl-6-carboxy-L-lysyl-D-alanyl-D-alanine. ATP + UDP-N-acetylmuramoyl-L-alanyl-gamma-D-glutamyl-meso-2,6-diaminopimelate + D-Alanyl-D-alanine <=> ADP + Orthophosphate + UDP-N-acetylmuramoyl-L-alanyl-D-glutamyl-6-carboxy-L-lysyl-D-alanyl-D-alanine (R04617, EC 6.3.2.10). Catalysed by UDP-N-acetylmuramoyl-tripeptide--D-alanyl-D-alanine ligase: CUC15_08720, CUC15_10180.
- UDP-N-acetylmuramoyl-L-alanyl-D-glutamyl-6-carboxy-L-lysyl-D-alanyl-D-alanine <=> Undecaprenyl-diphospho-N-acetylmuramoyl-L-alanyl-D-glutamyl-meso-2,6-diaminopimeloyl-D-alanyl-D-alanine. UDP-N-acetylmuramoyl-L-alanyl-D-glutamyl-6-carboxy-L-lysyl-D-alanyl-D-alanine + di-trans,poly-cis-Undecaprenyl phosphate <=> UMP + Undecaprenyl-diphospho-N-acetylmuramoyl-L-alanyl-D-glutamyl-meso-2,6-diaminopimeloyl-D-alanyl-D-alanine (R05630, EC 2.7.8.13). Catalysed by phospho-N-acetylmuramoyl-pentapeptide-transferase: CUC15_08725.
- Undecaprenyl-diphospho-N-acetylmuramoyl-L-alanyl-D-glutamyl-meso-2,6-diaminopimeloyl-D-alanyl-D-alanine <=> Undecaprenyl-diphospho-N-acetylmuramoyl-(N-acetylglucosamine)-L-alanyl-D-glutamyl-meso-2,6-diaminopimeloyl-D-alanyl-D-alanine. Undecaprenyl-diphospho-N-acetylmuramoyl-L-alanyl-D-glutamyl-meso-2,6-diaminopimeloyl-D-alanyl-D-alanine + UDP-N-acetyl-alpha-D-glucosamine <=> Undecaprenyl-diphospho-N-acetylmuramoyl-(N-acetylglucosamine)-L-alanyl-D-glutamyl-meso-2,6-diaminopimeloyl-D-alanyl-D-alanine + UDP (R05032, EC 2.4.1.227). Catalysed by UDP-N-acetylglucosamine--N-acetylmuramyl-(pentapeptide) pyrophosphoryl-undecaprenol N-acetylglucosamine transferase: CUC15_06940.
- Sucrose <=> D-Glucose + D-Fructose. Sucrose + H2O <=> D-Fructose + D-Glucose (R00801, EC 3.2.1.20, 3.2.1.26). Catalysed by alpha-glucosidase: CUC15_14500; beta-fructofuranosidase: CUC15_06440.
- alpha,alpha'-Trehalose 6-phosphate <=> D-Glucose. H2O + alpha,alpha'-Trehalose 6-phosphate <=> D-Glucose + D-Glucose 6-phosphate (R00837, EC 3.2.1.93). Catalysed by trehalose-6-phosphate hydrolase: treC (CUC15_02990).
- Cellobiose <=> D-Glucose. Cellobiose + H2O <=> 2 D-Glucose (R00306, EC 3.2.1.21). Catalysed by beta-glucosidase: CUC15_03650, CUC15_08170, CUC15_19545.
- Cellodextrin <=> Cellobiose. Cellodextrin + (n-2) H2O <=> (n-2) D-Glucose + Cellobiose (R02887, EC 3.2.1.21). Catalysed by beta-glucosidase: CUC15_03650, CUC15_08170, CUC15_19545.
- beta-D-Glucoside <=> D-Glucose. beta-D-Glucoside + H2O <=> D-Glucose + ROH (R03527, EC 3.2.1.21). Catalysed by beta-glucosidase: CUC15_03650, CUC15_08170, CUC15_19545.
- D-Glucuronolactone <=> D-Glucarate. D-Glucuronolactone + NAD+ + 2 H2O <=> D-Glucarate + NADH + H+ (R02957, EC 1.2.1.3). Catalysed by aldehyde dehydrogenase (NAD+): CUC15_06180, CUC15_10950.
- 2,5-Dioxopentanoate <=> 2-Oxoglutarate. 2,5-Dioxopentanoate + NAD+ + H2O <=> 2-Oxoglutarate + NADH + H+ (R11768, EC 1.2.1.-). Catalysed by alpha-ketoglutaric semialdehyde dehydrogenase: CUC15_05265.
- 3-Dehydro-L-gulonate <=> (4R,5S)-4,5,6-Trihydroxy-2,3-dioxohexanoate. 3-Dehydro-L-gulonate + NAD+ <=> (4R,5S)-4,5,6-Trihydroxy-2,3-dioxohexanoate + NADH + H+ (R02637, EC 1.1.1.130). Catalysed by 3-dehydro-L-gulonate 2-dehydrogenase: CUC15_16400.
- 3-Dehydro-L-gulonate <=> (4R,5S)-4,5,6-Trihydroxy-2,3-dioxohexanoate. 3-Dehydro-L-gulonate + NADP+ <=> (4R,5S)-4,5,6-Trihydroxy-2,3-dioxohexanoate + NADPH + H+ (R02639, EC 1.1.1.130). Catalysed by 3-dehydro-L-gulonate 2-dehydrogenase: CUC15_16400.
- L-Arabinose <=> L-Ribulose (R01761, EC 5.3.1.4). Catalysed by L-arabinose isomerase: CUC15_16445.
- O-Succinyl-L-homoserine <=> 2-Oxobutanoate. O-Succinyl-L-homoserine + H2O <=> 2-Oxobutanoate + Succinate + Ammonia (R00999, EC 2.5.1.48). Catalysed by cystathionine gamma-synthase: CUC15_08280.
- O-Succinyl-L-homoserine <=> L-Homocysteine. O-Succinyl-L-homoserine + Hydrogen sulfide <=> L-Homocysteine + Succinate (R01288, EC 2.5.1.48). Catalysed by cystathionine gamma-synthase: CUC15_08280.
- Indole-3-acetaldehyde <=> Indole-3-acetate. Indole-3-acetaldehyde + NAD+ + H2O <=> Indole-3-acetate + NADH + H+ (R02678, EC 1.2.1.3). Catalysed by aldehyde dehydrogenase (NAD+): CUC15_06180, CUC15_10950.
- (Indol-3-yl)acetamide <=> Indole-3-acetate. (Indol-3-yl)acetamide + H2O <=> Indole-3-acetate + Ammonia (R03096, EC 3.5.1.4). Catalysed by amidase: CUC15_03800, CUC15_06520.
- 3-Hydroxyanthranilate <=> Cinnavalininate. 2 3-Hydroxyanthranilate + 4 Oxygen <=> Cinnavalininate + 2 Superoxide + 2 Hydrogen peroxide + 2 H+ (R02670, EC 1.11.1.6). Catalysed by catalase: CUC15_01960, CUC15_03210, CUC15_03590.
- Nicotinate D-ribonucleotide <=> Nicotinate. Nicotinate D-ribonucleotide + Diphosphate + ADP + Orthophosphate <=> Nicotinate + 5-Phospho-alpha-D-ribose 1-diphosphate + ATP + H2O + H+ (R01724, EC 6.3.4.21). Catalysed by nicotinate phosphoribosyltransferase: CUC15_12720.
- Nicotinate D-ribonucleotide <=> Nicotinate D-ribonucleoside. Nicotinate D-ribonucleotide + H2O <=> Nicotinate D-ribonucleoside + Orthophosphate (R03346, EC 3.1.3.5). Catalysed by 5'-nucleotidase: CUC15_19480.
- Nicotinate D-ribonucleoside <=> Nicotinate. Nicotinate D-ribonucleoside + Orthophosphate <=> Nicotinate + alpha-D-Ribose 1-phosphate + H+ (R02295, EC 2.4.2.1). Catalysed by purine-nucleoside phosphorylase: CUC15_10900; purine-nucleoside phosphorylase: deoD.
- NAD+ <=> NADP+. ATP + NAD+ <=> ADP + NADP+ (R00104, EC 2.7.1.23). Catalysed by NAD+ kinase: CUC15_07650, CUC15_12595.
- NAD+ <=> Nicotinamide. NAD+ + Histone N6-acetyl-L-lysine + H2O <=> Nicotinamide + Histone-L-lysine + O-Acetyl-ADP-ribose + H+ (R10633, EC 2.3.1.286). Catalysed by NAD-dependent protein deacetylase/lipoamidase: CUC15_18855.
- NAD+ <=> Nicotinamide. NAD+ + Protein N6-acetyl-L-lysine + H2O <=> Nicotinamide + Protein lysine + O-Acetyl-ADP-ribose + H+ (R10634, EC 2.3.1.286). Catalysed by NAD-dependent protein deacetylase/lipoamidase: CUC15_18855.
- dGDP <=> dGTP. dGTP + Pyruvate <=> dGDP + Phosphoenolpyruvate (R01858, EC 2.7.1.40). Catalysed by pyruvate kinase: pyk.
- dGDP <=> dGMP. ATP + dGMP <=> ADP + dGDP (R02090, EC 2.7.4.8). Catalysed by guanylate kinase: CUC15_08900.
- dCDP <=> dCMP. ATP + dCMP <=> ADP + dCDP (R01665, EC 2.7.4.25). Catalysed by CMP/dCMP kinase: CUC15_10700.
- 4-Methyl-2-oxopentanoate <=> L-Leucine. L-Leucine + H2O + NAD+ <=> 4-Methyl-2-oxopentanoate + Ammonia + NADH + H+ (R01088, EC 1.4.1.9). Catalysed by leucine dehydrogenase: CUC15_10995.
- Links Enzyme N6-(lipoyl)lysine + 4-Methyl-2-oxopentanoate and [Dihydrolipoyllysine-residue (2-methylpropanoyl)transferase] S-(3-methylbutanoyl)dihydrolipoyllysine. 4-Methyl-2-oxopentanoate + Enzyme N6-(lipoyl)lysine <=> [Dihydrolipoyllysine-residue (2-methylpropanoyl)transferase] S-(3-methylbutanoyl)dihydrolipoyllysine + CO2 (R01702, EC 1.2.4.4). Catalysed by 2-oxoisovalerate dehydrogenase E1 component subunit alpha: CUC15_10985; 2-oxoisovalerate dehydrogenase E1 component subunit beta: CUC15_10980.
- L-Alanine <=> Pyruvate. L-Alanine + NAD+ + H2O <=> Pyruvate + Ammonia + NADH + H+ (R00396, EC 1.4.1.1). Catalysed by alanine dehydrogenase: ald (CUC15_04475), ald (CUC15_18785).
- L-Alanine <=> D-Alanine (R00401, EC 5.1.1.1). Catalysed by alanine racemase: alr (CUC15_18780).
- 2,3-Dihydroxytoluene <=> 2-Hydroxy-6-keto-2,4-heptadienoate. 2,3-Dihydroxytoluene + Oxygen <=> 2-Hydroxy-6-keto-2,4-heptadienoate (R04089, EC 1.13.11.2). Catalysed by catechol 2,3-dioxygenase: CUC15_03715; catechol 2,3-dioxygenase: CUC15_02010, CUC15_04985.
- 4-Guanidinobutanamide <=> 4-Guanidinobutanoate. 4-Guanidinobutanamide + H2O <=> 4-Guanidinobutanoate + Ammonia (R03180, EC 3.5.1.4). Catalysed by amidase: CUC15_03800, CUC15_06520.
- D-Arginine <=> 5-Guanidino-2-oxopentanoate. D-Arginine + 2-Oxo acid <=> 5-Guanidino-2-oxopentanoate + D-Amino acid (R02924, EC 2.6.1.21). Catalysed by D-alanine transaminase: dat.
- Indole <=> L-Tryptophan. L-Serine + Indole <=> L-Tryptophan + H2O (R00674, EC 4.2.1.20). Catalysed by tryptophan synthase alpha chain: CUC15_02555; tryptophan synthase beta chain: trpB.
- Pyridoxamine phosphate <=> Pyridoxamine. ATP + Pyridoxamine <=> ADP + Pyridoxamine phosphate (R02493, EC 2.7.1.35). Catalysed by pyridoxine kinase: thiD, CUC15_19350.
- D-Gluconic acid <=> 6-Phospho-D-gluconate. ATP + D-Gluconic acid <=> ADP + 6-Phospho-D-gluconate (R01737, EC 2.7.1.12). Catalysed by gluconokinase: CUC15_00915.
- O-Phospho-L-serine <=> L-Cysteine. O-Phospho-L-serine + Hydrogen sulfide <=> L-Cysteine + Orthophosphate (R07274, EC 2.5.1.47). Catalysed by cysteine synthase: cysK.
- Thiamine <=> 5-(2-Hydroxyethyl)-4-methylthiazole + 4-Amino-5-hydroxymethyl-2-methylpyrimidine. Thiamine + H2O <=> 4-Amino-5-hydroxymethyl-2-methylpyrimidine + 5-(2-Hydroxyethyl)-4-methylthiazole + H+ (R02133, EC 3.5.99.2). Catalysed by thiaminase (transcriptional activator TenA): tenA (CUC15_00840), tenA (CUC15_02440).
- 4-Amino-5-aminomethyl-2-methylpyrimidine <=> 4-Amino-5-hydroxymethyl-2-methylpyrimidine. 4-Amino-5-aminomethyl-2-methylpyrimidine + H2O <=> 4-Amino-5-hydroxymethyl-2-methylpyrimidine + Ammonia (R09993, EC 3.5.99.2). Catalysed by thiaminase (transcriptional activator TenA): tenA.
- Thymine <=> Thymidine. Thymidine + Orthophosphate <=> Thymine + 2-Deoxy-D-ribose 1-phosphate (R01570, EC 2.4.2.2). Catalysed by pyrimidine-nucleoside phosphorylase: deoA.
- Thymidine <=> dTMP. ATP + Thymidine <=> ADP + dTMP (R01567, EC 2.7.1.21). Catalysed by thymidine kinase: CUC15_17610.
- dTTP <=> dTMP. dTTP + H2O <=> dTMP + Diphosphate (R11323, EC 3.6.1.-). Catalysed by nucleoside triphosphate pyrophosphatase: CUC15_07860.
- Thymidine <=> dTMP. dTMP + H2O <=> Thymidine + Orthophosphate (R01569, EC 3.1.3.5). Catalysed by 5'-nucleotidase: CUC15_19480.
- 3-Hydroxypimeloyl-CoA <=> 3-Oxopimeloyl-CoA. 3-Hydroxypimeloyl-CoA + NAD+ <=> 3-Oxopimeloyl-CoA + NADH + H+ (R05305, EC 1.1.1.35). Catalysed by 3-hydroxyacyl-CoA dehydrogenase: CUC15_13545.
- 3-Oxopimeloyl-CoA <=> Glutaryl-CoA. 3-Oxopimeloyl-CoA + CoA <=> Glutaryl-CoA + Acetyl-CoA (R05586, EC 2.3.1.16). Catalysed by acetyl-CoA acyltransferase: CUC15_13540.
- Biotin <=> Biotinyl-5'-AMP. ATP + Biotin <=> Diphosphate + Biotinyl-5'-AMP (R01074, EC 6.3.4.15). Catalysed by BirA family transcriptional regulator, biotin operon repressor / biotin---[acetyl-CoA-carboxylase] ligase: CUC15_10525.
- Biotinyl-5'-AMP <=> Holo-[carboxylase]. Biotinyl-5'-AMP + Apo-[carboxylase] <=> AMP + Holo-[carboxylase] (R05145, EC 6.3.4.15). Catalysed by BirA family transcriptional regulator, biotin operon repressor / biotin---[acetyl-CoA-carboxylase] ligase: CUC15_10525.
- Urea <=> HCO3-. Urea + 2 H2O <=> HCO3- + 2 Ammonia (R13420, EC 3.5.1.5). Catalysed by urease subunit alpha: ureC (CUC15_12870); urease subunit beta: ureB (CUC15_12875); urease subunit gamma: CUC15_12880, CUC15_19635.
- HCO3- <=> CO2. HCO3- + H+ <=> CO2 + H2O (R10092, EC 4.2.1.1). Catalysed by carbonic anhydrase: CUC15_06960; carbonic anhydrase: CUC15_13180.
- Starch <=> Dextrin. Starch <=> Dextrin + Maltose (R02112, EC 3.2.1.133). Catalysed by cyclomaltodextrinase / maltogenic alpha-amylase / neopullulanase: CUC15_07430, CUC15_14550.
- Cyclomaltodextrin <=> Maltodextrin. Cyclomaltodextrin + H2O <=> Maltodextrin (R03122, EC 3.2.1.54). Catalysed by cyclomaltodextrinase / maltogenic alpha-amylase / neopullulanase: CUC15_07430, CUC15_14550.
- Maltodextrin <=> Maltose. Maltodextrin + H2O <=> Maltose (R11262, EC 3.2.1.133). Catalysed by cyclomaltodextrinase / maltogenic alpha-amylase / neopullulanase: CUC15_07430, CUC15_14550.
- Maltose <=> D-Glucose. Maltose + H2O <=> 2 D-Glucose (R00028, EC 3.2.1.20). Catalysed by alpha-glucosidase: CUC15_14500.
- Tetrahydrobiopterin <=> 7,8-Dihydrobiopterin. Tetrahydrobiopterin + NADP+ <=> 7,8-Dihydrobiopterin + NADPH + H+ (R11765, EC 1.5.1.3). Catalysed by dihydrofolate reductase: CUC15_10435.
- Naringenin <=> Naringenin 7-O-beta-D-glucoside. Naringenin 7-O-beta-D-glucoside + H2O <=> Naringenin + beta-D-Glucose (R13081, EC 3.2.1.21). Catalysed by beta-glucosidase: CUC15_03650, CUC15_08170, CUC15_19545.
- (S)-4-Hydroxymandelonitrile <=> Dhurrin. Dhurrin + H2O <=> (S)-4-Hydroxymandelonitrile + beta-D-Glucose (R10035, EC 3.2.1.21). Catalysed by beta-glucosidase: CUC15_03650, CUC15_08170, CUC15_19545.
- Reduced FMN <=> FMN. Reduced FMN + NADP+ <=> FMN + NADPH + H+ (R05706, EC 1.5.1.38). Catalysed by FMN reductase: CUC15_01545, CUC15_10015, CUC15_13450, ssuE; FMN reductase (NADPH): CUC15_08365.
- Formaldehyde <=> Formate. Formaldehyde + NAD+ + H2O <=> Formate + NADH + H+ (R00604, EC 1.2.1.46). Catalysed by glutathione-independent formaldehyde dehydrogenase: fdhA (CUC15_03745).
- S-(Hydroxymethyl)glutathione <=> S-Formylglutathione. S-(Hydroxymethyl)glutathione + NAD+ <=> S-Formylglutathione + NADH + H+ (R06983, EC 1.1.1.284). Catalysed by S-(hydroxymethyl)glutathione dehydrogenase / alcohol dehydrogenase: CUC15_03610, CUC15_07745, CUC15_13285.
- Molybdoenzyme molybdenum cofactor <=> Guanylyl molybdenum cofactor. Molybdoenzyme molybdenum cofactor + GTP <=> Guanylyl molybdenum cofactor + Diphosphate (R11581, EC 2.7.7.77). Catalysed by molybdenum cofactor guanylyltransferase: CUC15_16130.
- Molybdoenzyme molybdenum cofactor <=> Cytidylyl molybdenum cofactor. Molybdoenzyme molybdenum cofactor + CTP <=> Cytidylyl molybdenum cofactor + Diphosphate (R11582, EC 2.7.7.76). Catalysed by molybdenum cofactor cytidylyltransferase: CUC15_15935.
- 5-Oxoproline <=> L-Glutamate. ATP + 5-Oxoproline + 2 H2O <=> ADP + Orthophosphate + L-Glutamate (R00251, EC 3.5.2.9). Catalysed by 5-oxoprolinase (ATP-hydrolysing) subunit A: CUC15_15470, CUC15_15980.
- Propanoate <=> Propanoyl-CoA. ATP + Propanoate + CoA <=> AMP + Diphosphate + Propanoyl-CoA (R00925, EC 6.2.1.1). Catalysed by acetyl-CoA synthetase: CUC15_00105, CUC15_15015, CUC15_15600.
- Propanoate <=> Propanoyl phosphate. ATP + Propanoate <=> ADP + Propanoyl phosphate (R01353, EC 2.7.2.1). Catalysed by acetate kinase: CUC15_12570.
- D-Tagatose 6-phosphate <=> D-Tagatose 1,6-bisphosphate. D-Tagatose 6-phosphate + ATP <=> D-Tagatose 1,6-bisphosphate + ADP (R03236, EC 2.7.1.11). Catalysed by 6-phosphofructokinase 1: pfkA.
- D-Tagatose 6-phosphate <=> D-Tagatose 1,6-bisphosphate. CTP + D-Tagatose 6-phosphate <=> CDP + D-Tagatose 1,6-bisphosphate (R03237, EC 2.7.1.11). Catalysed by 6-phosphofructokinase 1: pfkA.
- D-Tagatose 6-phosphate <=> D-Tagatose 1,6-bisphosphate. UTP + D-Tagatose 6-phosphate <=> UDP + D-Tagatose 1,6-bisphosphate (R03238, EC 2.7.1.11). Catalysed by 6-phosphofructokinase 1: pfkA.
- D-Tagatose 6-phosphate <=> D-Tagatose 1,6-bisphosphate. ITP + D-Tagatose 6-phosphate <=> IDP + D-Tagatose 1,6-bisphosphate (R03239, EC 2.7.1.11). Catalysed by 6-phosphofructokinase 1: pfkA.
- myo-Inositol 4-phosphate <=> myo-Inositol. myo-Inositol 4-phosphate + H2O <=> myo-Inositol + Orthophosphate (R01186, EC 3.1.3.25). Catalysed by myo-inositol-1(or 4)-monophosphatase: CUC15_08525, CUC15_19745.
- Glycerone <=> Glycerone phosphate. Phosphoenolpyruvate + Glycerone <=> Pyruvate + Glycerone phosphate (R01012, EC 2.7.1.121). Catalysed by phosphoenolpyruvate---glycerone phosphotransferase subunit DhaK: CUC15_14090; phosphoenolpyruvate---glycerone phosphotransferase subunit DhaL: dhaL (CUC15_14085); phosphoenolpyruvate---glycerone phosphotransferase subunit DhaM: CUC15_14080.
- 4-Aminobutyraldehyde <=> 4-Aminobutanoate. 4-Aminobutyraldehyde + NADP+ + H2O <=> 4-Aminobutanoate + NADPH + H+ (R01986, EC 1.2.1.3). Catalysed by aldehyde dehydrogenase (NAD+): CUC15_06180, CUC15_10950.
- 4-Aminobutyraldehyde <=> 4-Aminobutanoate. 4-Aminobutyraldehyde + NAD+ + H2O <=> 4-Aminobutanoate + NADH + H+ (R02549, EC 1.2.1.3). Catalysed by aldehyde dehydrogenase (NAD+): CUC15_06180, CUC15_10950.
- Putrescine <=> N-Acetylputrescine. Acetyl-CoA + Putrescine <=> CoA + N-Acetylputrescine (R01154, EC 2.3.1.57). Catalysed by diamine N-acetyltransferase: CUC15_06780.
- Putrescine <=> 4-Aminobutyraldehyde. Putrescine + Pyruvate <=> 4-Aminobutyraldehyde + L-Alanine (R08714, EC 2.6.1.113). Catalysed by putrescine---pyruvate transaminase: CUC15_04460.
- 3,4-Dihydroxymandelaldehyde <=> 3,4-Dihydroxyphenylethyleneglycol. 3,4-Dihydroxyphenylethyleneglycol + NAD+ <=> 3,4-Dihydroxymandelaldehyde + NADH + H+ (R04880, EC 1.1.1.1). Catalysed by S-(hydroxymethyl)glutathione dehydrogenase / alcohol dehydrogenase: CUC15_03610, CUC15_07745, CUC15_13285; alcohol dehydrogenase, propanol-preferring: CUC15_05850.
- Creatinine <=> N-Methylhydantoin. Creatinine + H2O <=> N-Methylhydantoin + Ammonia (R02922, EC 3.5.4.21). Catalysed by cytosine/creatinine deaminase: CUC15_19375.
- N-Carbamoylsarcosine <=> Sarcosine. N-Carbamoylsarcosine + H2O <=> Sarcosine + CO2 + Ammonia (R01563, EC 3.5.1.59). Catalysed by N-carbamoylsarcosine amidase: CUC15_19425.
- L-Glutamate 5-semialdehyde <=> L-Glutamate. L-Glutamate 5-semialdehyde + NAD+ + H2O <=> L-Glutamate + NADH + H+ (R00245, EC 1.2.1.88). Catalysed by 1-pyrroline-5-carboxylate dehydrogenase: pruA.
- 3'-Phosphoadenylyl sulfate <=> Adenylyl sulfate. 3'-Phosphoadenylyl sulfate + H2O <=> Adenylyl sulfate + Orthophosphate (R00508, EC 3.1.3.7). Catalysed by bifunctional oligoribonuclease and PAP phosphatase NrnA: CUC15_12425.
- D-Galactose <=> D-Tagatose (R13545, EC 5.3.1.4). Catalysed by L-arabinose isomerase: CUC15_16445.
- Raffinose <=> Sucrose. Raffinose + H2O <=> D-Galactose + Sucrose (R01103, EC 3.2.1.22). Catalysed by alpha-galactosidase: CUC15_17185.
- Raffinose <=> Melibiose. Raffinose + H2O <=> Melibiose + D-Fructose (R02410, EC 3.2.1.26). Catalysed by beta-fructofuranosidase: CUC15_06440.
- Melibiose <=> D-Glucose. Melibiose + H2O <=> D-Galactose + D-Glucose (R01101, EC 3.2.1.22). Catalysed by alpha-galactosidase: CUC15_17185.
- Stachyose <=> D-Gal alpha 1->6D-Gal alpha 1->6D-Glucose. Stachyose + H2O <=> D-Gal alpha 1->6D-Gal alpha 1->6D-Glucose + D-Fructose (R03635, EC 3.2.1.26). Catalysed by beta-fructofuranosidase: CUC15_06440.
- D-Gal alpha 1->6D-Gal alpha 1->6D-Glucose <=> D-Galactose. D-Gal alpha 1->6D-Gal alpha 1->6D-Glucose + H2O <=> D-Galactose + Melibiose (R05549, EC 3.2.1.22). Catalysed by alpha-galactosidase: CUC15_17185.
- Raffinose <=> Stachyose. Stachyose + H2O <=> Raffinose + D-Galactose (R03634, EC 3.2.1.22). Catalysed by alpha-galactosidase: CUC15_17185.
- sn-Glycerol 3-phosphate <=> Glycerone phosphate. sn-Glycerol 3-phosphate + NAD+ <=> Glycerone phosphate + NADH + H+ (R00842, EC 1.1.1.94). Catalysed by glycerol-3-phosphate dehydrogenase (NAD(P)+): CUC15_10680.
- sn-Glycerol 3-phosphate <=> Glycerone phosphate. sn-Glycerol 3-phosphate + NADP+ <=> Glycerone phosphate + NADPH + H+ (R00844, EC 1.1.1.94). Catalysed by glycerol-3-phosphate dehydrogenase (NAD(P)+): CUC15_10680.
- sn-Glycerol 3-phosphate <=> Glycerol. ATP + Glycerol <=> ADP + sn-Glycerol 3-phosphate (R00847, EC 2.7.1.30). Catalysed by glycerol kinase: glpK (CUC15_14095).
- sn-Glycerol 3-phosphate <=> Glycerone phosphate. sn-Glycerol 3-phosphate + FAD <=> Glycerone phosphate + FADH2 (R00848, EC 1.1.5.3). Catalysed by glycerol-3-phosphate dehydrogenase: CUC15_14075.
- sn-Glycerol 3-phosphate <=> 1-Acyl-sn-glycerol 3-phosphate. Acyl phosphate + sn-Glycerol 3-phosphate <=> 1-Acyl-sn-glycerol 3-phosphate + Orthophosphate (R12241, EC 2.3.1.275). Catalysed by acyl phosphate:glycerol-3-phosphate acyltransferase: CUC15_02835, CUC15_09810.
- 1,2-Diacyl-sn-glycerol <=> Phosphatidate. ATP + 1,2-Diacyl-sn-glycerol <=> ADP + Phosphatidate (R02240, EC 2.7.1.107). Catalysed by diacylglycerol kinase (ATP): CUC15_04170.
- 1,2-Diacyl-sn-glycerol <=> 3-D-Glucosyl-1,2-diacylglycerol. UDP-glucose + 1,2-Diacyl-sn-glycerol <=> UDP + 3-D-Glucosyl-1,2-diacylglycerol (R02689, EC 2.4.1.315). Catalysed by processive 1,2-diacylglycerol beta-glucosyltransferase: CUC15_08030, CUC15_14555.
- 3-D-Glucosyl-1,2-diacylglycerol <=> Diglucosyldiacylglycerol. 3-D-Glucosyl-1,2-diacylglycerol + UDP-glucose <=> Diglucosyldiacylglycerol + UDP (R04377, EC 2.4.1.315). Catalysed by processive 1,2-diacylglycerol beta-glucosyltransferase: CUC15_08030, CUC15_14555.

This pathway is Metabolic pathways - Oceanobacillus zhaokaii.
KEGG pathway ocn01100
